Omega-6 fatty acid metabolism in Homo sapiens
Subsystem of Generic genome-scale metabolic model of Homo sapiens (QuantitativeBiology/ai-hackathon-humangem), a genome-scale metabolic model of Homo sapiens. It holds 59 reactions and 38 genes.

1. linoleoyl-CoA,ferrocytochrome b5:oxygen oxidoreductase (6,7 cis-dehydrogenating), EC 1.14.19.3
   H+ + linoleoyl-CoA + NADPH + O2 → gamma-linolenoyl-CoA + 2 H2O + NADP+  (cytosol)
   Genes: FADS2 or FADS1 or FADS3
   Rhea 47140; KEGG R03814; MetaNetX MNXR158518

2. very-long-chain 3-oxoacyl-CoA synthase (gamma-linolenoyl-CoA), EC 2.3.1.199
   gamma-linolenoyl-CoA + H+ + malonyl-CoA → 3-oxo-dihomo-gamma-linolenoyl-CoA + CO2 + CoA  (cytosol)
   Genes: ELOVL5 or ELOVL1 or ELOVL4 or ELOVL3 or ELOVL7 or ELOVL6 or ELOVL2
   Evidence: PMID 10970790, 10970790
   Rhea 35379; MetaNetX MNXR103788

3. 3-oxo-dihomo-gamma-linolenoyl-CoA reduction
   3-oxo-dihomo-gamma-linolenoyl-CoA + H+ + NADPH → 3(S)-hydroxy-dihomo-gamma-linolenoyl-CoA + NADP+  (cytosol)
   MetaNetX MNXR158519

4. 3(S)-hydroxy-dihomo-gamma... to trans-2-cis,cis,cis-8,11,14... conversion
   3(S)-hydroxy-dihomo-gamma-linolenoyl-CoA → H2O + trans-2-cis,cis,cis-8,11,14-eicosatetraenoyl-CoA  (cytosol)
   MetaNetX MNXR158520

5. very-long-chain enoyl-CoA reductase, EC 1.3.1.93
   H+ + NADPH + trans-2-cis,cis,cis-8,11,14-eicosatetraenoyl-CoA → dihomo-gamma-linolenoyl-CoA + NADP+  (cytosol)
   Genes: TECR or TECRL
   Evidence: PMID 10970790, 10970790
   Rhea 39319; MetaNetX MNXR103789

6. fatty acid desaturase (dihomo-gamma-linolenoyl-CoA), EC 1.14.19.-
   dihomo-gamma-linolenoyl-CoA + H+ + NADPH + O2 → arachidonoyl-CoA + 2 H2O + NADP+  (cytosol)
   Genes: FADS2 or FADS1 or FADS3
   MetaNetX MNXR158521

7. very-long-chain 3-oxoacyl-CoA synthase (arachidonyl-CoA), EC 2.3.1.199
   arachidonoyl-CoA + H+ + malonyl-CoA → 3-oxo-docosa-7,10,13,16-all-cis-tetraenoyl-CoA + CO2 + CoA  (cytosol)
   Genes: ELOVL5 or ELOVL1 or ELOVL4 or ELOVL3 or ELOVL7 or ELOVL6 or ELOVL2
   Evidence: PMID 10970790, 10970790
   Rhea 36476, 36475; MetaNetX MNXR103807

8. hydroxysteroid 17-beta dehydrogenase, EC 1.1.1.330
   3-oxo-docosa-7,10,13,16-all-cis-tetraenoyl-CoA + H+ + NADPH → 3(S)-hydroxy-docosa-7,10,13,16-all-cis-tetraenoyl-CoA + NADP+  (cytosol)
   Genes: HSD17B12
   Evidence: PMID 10970790, 10970790
   MetaNetX MNXR103808

9. very-long-chain (3R)-3-hydroxyacyl-CoA dehydratase, EC 4.2.1.134
   3(S)-hydroxy-docosa-7,10,13,16-all-cis-tetraenoyl-CoA → (2E,7Z,10Z,13Z,16Z)-docosapentaenoyl-CoA + H2O  (cytosol)
   Genes: HACD3 or HIGD2A or HACD1 or HACD4 or HACD2
   Evidence: PMID 10970790, 10970790
   MetaNetX MNXR103809

10. (2E,7Z,10Z,13Z,16Z)-docosapentaenoyl-CoA reduction
   (2E,7Z,10Z,13Z,16Z)-docosapentaenoyl-CoA + H+ + NADPH → (7Z,10Z,13Z,16Z)-docosatetraenoyl-CoA + NADP+  (cytosol)
   Rhea 39332, 39331; MetaNetX MNXR189307

11. (7Z,10Z,13Z,16Z)-docosatetraenoyl-CoA hydroxylation
   (7Z,10Z,13Z,16Z)-docosatetraenoyl-CoA + H+ + NADPH + O2 → (4Z,7Z,10Z,13Z,16Z)-docosapentaenoyl-CoA + 2 H2O + NADP+  (cytosol)
   MetaNetX MNXR158522

12. very-long-chain 3-oxoacyl-CoA synthase ((7Z,10Z,13Z,16Z)-docosatetraenoyl-CoA), EC 2.3.1.199
   (7Z,10Z,13Z,16Z)-docosatetraenoyl-CoA + H+ + malonyl-CoA → 3-oxo-tetracosa-9,12,15,18-all-cis-tetraenoyl-CoA + CO2 + CoA  (cytosol)
   Genes: ELOVL5 or ELOVL1 or ELOVL4 or ELOVL3 or ELOVL7 or ELOVL6 or ELOVL2

13. hydroxysteroid 17-beta dehydrogenase, EC 1.1.1.330
   3-oxo-tetracosa-9,12,15,18-all-cis-tetraenoyl-CoA + H+ + NADPH → 3(S)-hydroxy-tetracosa-12,15,18,21-all-cis-tetraenoyl-CoA + NADP+  (cytosol)
   Genes: HSD17B12
   Evidence: PMID 10970790, 10970790
   MetaNetX MNXR103810

14. very-long-chain (3R)-3-hydroxyacyl-CoA dehydratase, EC 4.2.1.134
   3(S)-hydroxy-tetracosa-12,15,18,21-all-cis-tetraenoyl-CoA → 2-trans-9,12,15,18-all-cis-tetracosapentaenoyl-CoA + H2O  (cytosol)
   Genes: HACD3 or HIGD2A or HACD1 or HACD4 or HACD2
   Evidence: PMID 10970790, 10970790
   MetaNetX MNXR103811

15. very-long-chain enoyl-CoA reductase, EC 1.3.1.93
   2-trans-9,12,15,18-all-cis-tetracosapentaenoyl-CoA + H+ + NADPH → (9Z,12Z,15Z,18Z)-tetracosatetraenoyl-CoA + NADP+  (cytosol)
   Genes: TECR or TECRL
   Evidence: PMID 10970790, 10970790, 10970790
   MetaNetX MNXR103806

16. (9Z,12Z,15Z,18Z)-tetracosatetraenoyl-CoA hydroxylation
   (9Z,12Z,15Z,18Z)-tetracosatetraenoyl-CoA + H+ + NADPH + O2 → (6Z,9Z,12Z,15Z,18Z)-tetracosapentaenoyl-CoA + 2 H2O + NADP+  (cytosol)
   MetaNetX MNXR158524

17. very-long-chain 3-oxoacyl-CoA synthase (dihomo-gamma-linolenoyl-CoA), EC 2.3.1.199
   dihomo-gamma-linolenoyl-CoA + H+ + malonyl-CoA → 3-oxo-docosa-cis,cis,cis-10,13,16-trienoyl-CoA + CO2 + CoA  (cytosol)
   Genes: ELOVL5 or ELOVL1 or ELOVL4 or ELOVL3 or ELOVL7 or ELOVL6 or ELOVL2
   Evidence: PMID 10970790, 10970790
   MetaNetX MNXR103816

18. hydroxysteroid 17-beta dehydrogenase, EC 1.1.1.330
   3-oxo-docosa-cis,cis,cis-10,13,16-trienoyl-CoA + H+ + NADPH → 3(S)-hydroxy-10,13,16-all-cis-docosatrienoyl-CoA + NADP+  (cytosol)
   Genes: HSD17B12
   Evidence: PMID 10970790, 10970790
   MetaNetX MNXR103817

19. very-long-chain (3R)-3-hydroxyacyl-CoA dehydratase, EC 4.2.1.134
   3(S)-hydroxy-10,13,16-all-cis-docosatrienoyl-CoA → H2O + trans,cis,cis,cis-2,10,13,16-docosatetraenoyl-CoA  (cytosol)
   Genes: HACD3 or HIGD2A or HACD1 or HACD4 or HACD2
   Evidence: PMID 10970790, 10970790
   MetaNetX MNXR103818

20. very-long-chain enoyl-CoA reductase, EC 1.3.1.93
   H+ + NADPH + trans,cis,cis,cis-2,10,13,16-docosatetraenoyl-CoA → 10,13,16-docosatrienoyl-CoA + NADP+  (cytosol)
   Genes: TECR or TECRL
   Evidence: PMID 10970790, 10970790
   MetaNetX MNXR103819

21. acyl-CoA oxidase ((6Z,9Z,12Z,15Z,18Z)-tetracosapentaenoyl-CoA), EC 1.3.3.6
   (6Z,9Z,12Z,15Z,18Z)-tetracosapentaenoyl-CoA + FAD → FADH2 + trans-2-all-cis-6,9,12,15,18-tetracosahexaenoyl-CoA  (peroxisome)
   Genes: ACOX3 or ACOX1
   Evidence: PMID 11734209, 11734209
   MetaNetX MNXR150114

22. enoyl-CoA hydratase (trans-2-all-cis-6,9,12,15,18-tetracosahexaenoyl-CoA), EC 4.2.1.17
   H2O + trans-2-all-cis-6,9,12,15,18-tetracosahexaenoyl-CoA → 3(S)-hydroxy-tetracosa-6,9,12,15,18-all-cis-pentaenoyl-CoA  (peroxisome)
   Genes: HADHA and EHHADH and ECI1 and ECI2
   Evidence: PMID 11734209, 11734209

23. 3-hydroxyacyl-CoA dehydrogenase (3(S)-hydroxy-tetracosa...), EC 1.1.1.35, 1.1.1.211
   3(S)-hydroxy-tetracosa-6,9,12,15,18-all-cis-pentaenoyl-CoA + NAD+ → 3-oxo-all-cis-6,9,12,15,18-tetracosapentaenoyl-CoA + H+ + NADH  (peroxisome)
   Genes: ACAA1 and EHHADH and HSD17B4
   Evidence: PMID 11734209, 11734209

24. (4Z,7Z,10Z,13Z,16Z)-docosapentaenoyl-CoA:acetyl-CoA C-acyltransferase, EC 2.3.1.16
   3-oxo-all-cis-6,9,12,15,18-tetracosapentaenoyl-CoA + CoA → (4Z,7Z,10Z,13Z,16Z)-docosapentaenoyl-CoA + acetyl-CoA  (peroxisome)
   Genes: ACAA1 and MYO5B
   Evidence: PMID 11734209, 11734209
   KEGG R07953

25. acetyl-CoA C-acyltransferase ((4Z,7Z,10Z)-hexadecatrienoyl-CoA), EC 2.3.1.16
   (4Z,7Z,10Z)-hexadecatrienoyl-CoA + acetyl-CoA ⇌ 3-oxo-(6Z,9Z,12Z)-octadecatrienoyl-CoA + CoA  (peroxisome)
   Genes: ACAA1 and MYO5B
   Evidence: PMID 10407780, 7775433

26. 3-hydroxyacyl-CoA dehydrogenase (3(S)-hydroxy-(6Z,9Z,12Z)-octadecatrienoyl-CoA), EC 1.1.1.35, 1.1.1.211
   3(S)-hydroxy-(6Z,9Z,12Z)-octadecatrienoyl-CoA + NAD+ ⇌ 3-oxo-(6Z,9Z,12Z)-octadecatrienoyl-CoA + H+ + NADH  (peroxisome)
   Genes: ACAA1 and EHHADH and HSD17B4
   Evidence: PMID 10407780, 7775433

27. very-long-chain 3-oxoacyl-CoA synthase (linoleoyl-CoA), EC 2.3.1.199
   H+ + linoleoyl-CoA + malonyl-CoA → 3-oxoeicosa-cis,cis-11,14-dienoyl-CoA + CO2 + CoA  (cytosol)
   Genes: ELOVL5 or ELOVL1 or ELOVL4 or ELOVL3 or ELOVL7 or ELOVL6 or ELOVL2
   Evidence: PMID 10970790, 10970790
   MetaNetX MNXR103812

28. hydroxysteroid 17-beta dehydrogenase (3-oxoeicosa-cis,cis-11,14-dienoyl-CoA), EC 1.1.1.330
   3-oxoeicosa-cis,cis-11,14-dienoyl-CoA + H+ + NADPH → (3S)-hydroxy-eicosa-cis,cis-11,14-dienoyl-CoA + NADP+  (cytosol)
   Genes: HSD17B12
   Evidence: PMID 10970790, 10970790
   MetaNetX MNXR103813

29. very-long-chain (3R)-3-hydroxyacyl-CoA dehydratase, EC 4.2.1.134
   (3S)-hydroxy-eicosa-cis,cis-11,14-dienoyl-CoA → H2O + trans,cis,cis-2,11,14-eicosatrienoyl-CoA  (cytosol)
   Genes: HACD3 or HIGD2A or HACD1 or HACD4 or HACD2
   Evidence: PMID 10970790, 10970790
   MetaNetX MNXR103814

30. very-long-chain enoyl-CoA reductase (trans,cis,cis-2,11,14-eicosatrienoyl-CoA), EC 1.3.1.93
   H+ + NADPH + trans,cis,cis-2,11,14-eicosatrienoyl-CoA → (11Z,14Z)-eicosadienoyl-CoA + NADP+  (cytosol)
   Genes: TECR or TECRL
   Evidence: PMID 10970790, 10970790
   MetaNetX MNXR103815

31. very-long-chain 3-oxoacyl-CoA synthase ((11Z,14Z)-eicosadienoyl-CoA), EC 2.3.1.199
   (11Z,14Z)-eicosadienoyl-CoA + H+ + malonyl-CoA → 3-oxodocasa-cis,cis-13,16-dienoyl-CoA + CO2 + CoA  (cytosol)
   Genes: ELOVL5 or ELOVL1 or ELOVL4 or ELOVL3 or ELOVL7 or ELOVL6 or ELOVL2
   Evidence: PMID 10970790, 10970790
   MetaNetX MNXR158525

32. hydroxysteroid 17-beta dehydrogenase (3-oxodocasa-cis,cis-13,16-dienoyl-CoA), EC 1.1.1.330
   3-oxodocasa-cis,cis-13,16-dienoyl-CoA + H+ + NADPH → (3S)-hydroxy-docasa-cis,cis-13,16-dienoyl-CoA + NADP+  (cytosol)
   Genes: HSD17B12
   Evidence: PMID 10970790, 10970790
   MetaNetX MNXR103813

33. very-long-chain (3R)-3-hydroxyacyl-CoA dehydratase, EC 4.2.1.134
   (3S)-hydroxy-docasa-cis,cis-13,16-dienoyl-CoA → H2O + trans,cis,cis-2,13,16-docasatrienoyl-CoA  (cytosol)
   Genes: HACD3 or HIGD2A or HACD1 or HACD4 or HACD2
   Evidence: PMID 10970790, 10970790
   MetaNetX MNXR103814

34. very-long-chain enoyl-CoA reductase (trans,cis,cis-2,13,16-docasatrienoyl-CoA), EC 1.3.1.93
   H+ + NADPH + trans,cis,cis-2,13,16-docasatrienoyl-CoA → (13Z,16Z)-docosadienoyl-CoA + NADP+  (cytosol)
   Genes: TECR or TECRL
   Evidence: PMID 10970790, 10970790
   MetaNetX MNXR158528

35. medium-chain acyl-CoA dehydrogenase (arachidonyl-CoA), EC 1.3.8.7, 1.3.8.8, 1.3.8.9, 1.3.99.-
   arachidonoyl-CoA + FAD → 2-trans-cis,cis,cis,cis-4,8,11,14-eicosapentaenoyl-CoA + FADH2  (mitochondria)
   Genes: ACADVL or ACADL or ACADM or ACAD9
   Evidence: PMID 10407780, 7775433

36. enoyl-CoA delta isomerase, EC 5.3.3.8
   2-trans-cis,cis,cis,cis-4,8,11,14-eicosapentaenoyl-CoA → trans-3-cis-5,8,11,14-eicosapentaenoyl-CoA  (mitochondria)
   Genes: ECI1 or ECI2
   Evidence: PMID 7775433, 10407780, 7775433, 10407780

37. 2,4-dienoyl-CoA reductase, EC 1.3.1.34
   2-trans-cis,cis,cis,cis-4,8,11,14-eicosapentaenoyl-CoA + H+ + NADPH → NADP+ + trans-3-cis-8,11,14-eicosatetraenoyl-CoA  (mitochondria)
   Genes: DECR1
   Evidence: PMID 10407780, 7775433
   MetaNetX MNXR158705

38. Delta(3)-Delta(2)-enoyl-CoA isomerase (trans-3-cis-8,11,14-eicosatetraenoyl-CoA), EC 5.3.3.8, 5.3.3.-
   trans-3-cis-8,11,14-eicosatetraenoyl-CoA → trans-2-cis,cis,cis-8,11,14-eicosatetraenoyl-CoA  (mitochondria)
   Genes: ECH1 or ECI1 or ECI2
   Evidence: PMID 10407780, 7775433
   MetaNetX MNXR158706

39. hydroxyacyl-CoA dehydrogenase trifunctional multienzyme complex, EC 4.2.1.17
   H2O + trans-2-cis,cis,cis-8,11,14-eicosatetraenoyl-CoA → 3(S)-hydroxy-dihomo-gamma-linolenoyl-CoA  (mitochondria)
   Genes: HADHA
   Evidence: PMID 7775433, 10407780, 10970790, 10970790
   MetaNetX MNXR158520

40. 3-hydroxyacyl-CoA dehydrogenase (3(S)-hydroxy-dihomo-gamma-linolenoyl-CoA), EC 1.1.1.35, 1.1.1.211
   3(S)-hydroxy-dihomo-gamma-linolenoyl-CoA + NAD+ → 3-oxo-dihomo-gamma-linolenoyl-CoA + H+ + NADH  (mitochondria)
   Genes: HSD17B10 and HADHA and HADH
   Evidence: PMID 7775433, 10407780, 10970790, 10970790
   MetaNetX MNXR158708

41. medium-chain acyl-CoA dehydrogenase (dihomo-gamma-linolenoyl-CoA), EC 1.3.8.7, 1.3.8.8, 1.3.8.9, 1.3.99.-
   dihomo-gamma-linolenoyl-CoA + FAD → FADH2 + trans-2-cis,cis,cis-8,11,14-eicosatetraenoyl-CoA  (mitochondria)
   Genes: ACADVL or ACADL or ACADM or ACAD9
   MetaNetX MNXR158707

42. medium-chain acyl-CoA dehydrogenase (gamma-linolenoyl-CoA), EC 1.3.8.7, 1.3.8.8, 1.3.8.9, 1.3.99.-
   FAD + gamma-linolenoyl-CoA → (2E,6Z,9Z,12Z)-octadecatetraenoyl-CoA + FADH2  (mitochondria)
   Genes: ACADVL or ACADL or ACADM or ACAD9
   Evidence: PMID 10407780, 7775433

43. hydroxyacyl-CoA dehydrogenase trifunctional multienzyme complex, EC 4.2.1.17
   (2E,6Z,9Z,12Z)-octadecatetraenoyl-CoA + H2O → 3(S)-hydroxy-(6Z,9Z,12Z)-octadecatrienoyl-CoA  (mitochondria)
   Genes: HADHA
   Evidence: PMID 10407780, 7775433

44. 3-hydroxyacyl-CoA dehydrogenase (3(S)-hydroxy-(6Z,9Z,12Z)-octadecatrienoyl-CoA), EC 1.1.1.35, 1.1.1.211
   3(S)-hydroxy-(6Z,9Z,12Z)-octadecatrienoyl-CoA + NAD+ ⇌ 3-oxo-(6Z,9Z,12Z)-octadecatrienoyl-CoA + H+ + NADH  (mitochondria)
   Genes: HSD17B10 and HADHA and HADH
   Evidence: PMID 10407780, 7775433

45. acetyl-CoA C-acyltransferase ((4Z,7Z,10Z)-hexadecatrienoyl-CoA), EC 2.3.1.16, 1.1.1.211
   (4Z,7Z,10Z)-hexadecatrienoyl-CoA + acetyl-CoA ⇌ 3-oxo-(6Z,9Z,12Z)-octadecatrienoyl-CoA + CoA  (mitochondria)
   Genes: HADHA and HADHB and ACAA2
   Evidence: PMID 10407780, 7775433

46. medium-chain acyl-CoA dehydrogenase ((4Z,7Z,10Z)-hexadecatrienoyl-CoA), EC 1.3.8.7, 1.3.8.8, 1.3.8.9, 1.3.99.-
   (4Z,7Z,10Z)-hexadecatrienoyl-CoA + O2 → (2E,4Z,7Z,10Z)-hexadecatetraenoyl-CoA + H2O2  (mitochondria)
   Genes: ACADVL or ACADL or ACADM or ACAD9
   Evidence: PMID 10407780, 7775433
   MetaNetX MNXR158714

47. 2,4-dienoyl-CoA reductase ((2E,4Z,7Z,10Z)-hexadecatetraenoyl-CoA), EC 1.3.1.34
   (2E,4Z,7Z,10Z)-hexadecatetraenoyl-CoA + H+ + NADPH ⇌ (3Z,7Z,10Z)-hexadecatrienoyl-CoA + NADP+  (mitochondria)
   Genes: DECR1
   Evidence: PMID 10407780, 7775433
   MetaNetX MNXR158715

48. Delta(3)-Delta(2)-enoyl-CoA isomerase ((3Z,7Z,10Z)-hexadecatrienoyl-CoA), EC 5.3.3.8
   (3Z,7Z,10Z)-hexadecatrienoyl-CoA → trans,cis,cis-2,7,10-hexadecatrienoyl-CoA  (mitochondria)
   Genes: ECI1 or ECI2
   Evidence: PMID 10407780, 7775433
   MetaNetX MNXR162477

49. acyl-CoA oxidase (arachidonyl-CoA), EC 1.3.3.6
   arachidonoyl-CoA + FAD → 2-trans-cis,cis,cis,cis-4,8,11,14-eicosapentaenoyl-CoA + FADH2  (peroxisome)
   Genes: ACOX3 or ACOX1
   Evidence: PMID 10407780, 7775433

50. Delta(3)-Delta(2)-enoyl-CoA isomerase, EC 5.3.3.8
   2-trans-cis,cis,cis,cis-4,8,11,14-eicosapentaenoyl-CoA → trans-3-cis-5,8,11,14-eicosapentaenoyl-CoA  (peroxisome)
   Genes: HADHA and EHHADH and ECI1 and ECI2
   Evidence: PMID 7775433, 10407780, 7775433, 10407780

51. 2,4-dienoyl-CoA reductase, EC 1.3.1.34
   2-trans-cis,cis,cis,cis-4,8,11,14-eicosapentaenoyl-CoA + H+ + NADPH → NADP+ + trans-3-cis-8,11,14-eicosatetraenoyl-CoA  (peroxisome)
   Genes: DECR2
   Evidence: PMID 10407780, 7775433
   MetaNetX MNXR158705

52. Delta(3)-Delta(2)-enoyl-CoA isomerase (trans-3-cis-8,11,14-eicosatetraenoyl-CoA), EC 5.3.3.8
   trans-3-cis-8,11,14-eicosatetraenoyl-CoA → trans-2-cis,cis,cis-8,11,14-eicosatetraenoyl-CoA  (peroxisome)
   Genes: HADHA and EHHADH and ECI1 and ECI2
   Evidence: PMID 10407780, 7775433
   MetaNetX MNXR158706

53. enoyl-CoA hydratase (trans-2-cis,cis,cis-8,11,14-eicosatetraenoyl-CoA), EC 4.2.1.17
   H2O + trans-2-cis,cis,cis-8,11,14-eicosatetraenoyl-CoA → 3(S)-hydroxy-dihomo-gamma-linolenoyl-CoA  (peroxisome)
   Genes: HADHA and EHHADH and ECI1 and ECI2
   Evidence: PMID 7775433, 10407780, 10970790, 10970790
   MetaNetX MNXR158520

54. 3-hydroxyacyl-CoA dehydrogenase (3(S)-hydroxy-dihomo-gamma-linolenoyl-CoA), EC 1.1.1.35, 1.1.1.211
   3(S)-hydroxy-dihomo-gamma-linolenoyl-CoA + NAD+ → 3-oxo-dihomo-gamma-linolenoyl-CoA + H+ + NADH  (peroxisome)
   Genes: ACAA1 and EHHADH and HSD17B4
   Evidence: PMID 7775433, 10407780, 10970790, 10970790
   MetaNetX MNXR158708

55. acyl-CoA oxidase (gamma-linolenoyl-CoA), EC 1.3.3.6
   FAD + gamma-linolenoyl-CoA → (2E,6Z,9Z,12Z)-octadecatetraenoyl-CoA + FADH2  (peroxisome)
   Genes: ACOX3 or ACOX1
   Evidence: PMID 10407780, 7775433

56. enoyl-CoA hydratase ((2E,6Z,9Z,12Z)-octadecatetraenoyl-CoA), EC 4.2.1.17
   (2E,6Z,9Z,12Z)-octadecatetraenoyl-CoA + H2O → 3(S)-hydroxy-(6Z,9Z,12Z)-octadecatrienoyl-CoA  (peroxisome)
   Genes: HADHA and EHHADH and ECI1 and ECI2
   Evidence: PMID 10407780, 7775433

57. acyl-CoA oxidase ((4Z,7Z,10Z)-hexadecatrienoyl-CoA), EC 1.3.3.6
   (4Z,7Z,10Z)-hexadecatrienoyl-CoA + FAD → (2E,4Z,7Z,10Z)-hexadecatetraenoyl-CoA + FADH2  (peroxisome)
   Genes: ACOX3 or ACOX1
   Evidence: PMID 10407780, 7775433

58. 2,4-dienoyl-CoA reductase ((2E,4Z,7Z,10Z)-hexadecatetraenoyl-CoA), EC 1.3.1.34
   (2E,4Z,7Z,10Z)-hexadecatetraenoyl-CoA + H+ + NADPH ⇌ (3Z,7Z,10Z)-hexadecatrienoyl-CoA + NADP+  (peroxisome)
   Genes: DECR2
   Evidence: PMID 10407780, 7775433
   MetaNetX MNXR158715

59. Delta(3)-Delta(2)-enoyl-CoA isomerase ((3Z,7Z,10Z)-hexadecatrienoyl-CoA), EC 5.3.3.8
   (3Z,7Z,10Z)-hexadecatrienoyl-CoA → trans,cis,cis-2,7,10-hexadecatrienoyl-CoA  (peroxisome)
   Genes: HADHA and EHHADH and ECI1 and ECI2
   Evidence: PMID 10407780, 7775433
   MetaNetX MNXR162477

Genes: FADS2, FADS1, FADS3, ELOVL5, ELOVL1, ELOVL4, ELOVL3, ELOVL7, ELOVL6, ELOVL2, TECR, TECRL, HSD17B12, HACD3, HIGD2A, HACD1, HACD4, HACD2, ACOX3, ACOX1, HADHA, EHHADH, ECI1, ECI2, ACAA1, HSD17B4, MYO5B, ACADVL, ACADL, ACADM, ACAD9, DECR1, ECH1, HSD17B10, HADH, HADHB, ACAA2, DECR2